Streptomycin biosynthesis in Bacillus cereus 03BB108
Subsystem of Bacillus_cereus_03BB108_SEED_model (yw595/SEED), a genome-scale metabolic model of Bacillus cereus 03BB108. It holds 6 reactions and 7 genes.
The model file names no subsystems; reactions are grouped by the subsystem or pathway that their identifiers have in BiGG, VMH, KEGG or MetaCyc, so a group may be only a fragment of its pathway.

1. dTTP:alpha-D-glucose-1-phosphate thymidylyltransferase (rxn01675), EC 2.7.7.33
   Glucose-1-phosphate + TTP <-> PPi + dTDPglucose  (cytosol)
   Genes: peg.1961

2. dTDPglucose 4,6-hydro-lyase (rxn01997), EC 4.2.1.46
   dTDPglucose -> H2O + dTDP-4-oxo-6-deoxy-D-glucose  (cytosol)
   Genes: (peg.2932) or (peg.1963)

3. dTDP-4-dehydro-6-deoxy-D-glucose 3,5-epimerase (rxn02000), EC 5.1.3.13
   dTDP-4-oxo-6-deoxy-D-glucose <-> dTDP-4-oxo-L-rhamnose  (cytosol)
   Genes: peg.1962

4. dTDP-6-deoxy-L-mannose:NADP+ 4-oxidoreductase (rxn02003), EC 1.1.1.133
   NADP + dTDP-rhamnose <-> NADPH + H+ + dTDP-4-oxo-L-rhamnose  (cytosol)
   Genes: peg.1964

5. 1D-myo-Inositol 3-phosphate phosphahydrolase (rxn00883), EC 3.1.3.25
   H2O + Inositol 3-phosphate -> Phosphate + H+ + L-Inositol  (cytosol)
   Genes: peg.3416

6. ATP:D-glucose 6-phosphotransferase (rxn00216), EC 2.7.1.2
   ATP + D-Glucose <-> ADP + D-glucose-6-phosphate  (cytosol)
   Genes: peg.3923

Genes: peg.1961, peg.3416, peg.2932, peg.1963, peg.1962, peg.3923, peg.1964